# Cardiolipin Biosynthesis CL(16:1(9Z)/22:6(4Z,7Z,10Z,13Z,16Z,19Z)/22:6(4Z,7Z,10Z,13Z,16Z,19Z)/18:0) (SMP0027921, PW028798)

Organism: Homo sapiens
Category: Metabolic

## Description
Cardiolipin (CL) is an important component of the inner mitochondrial membrane where it constitutes about 20% of the total lipid composition. It is essential for the optimal function of numerous enzymes that are involved in mitochondrial energy metabolism. (Wikipedia) Cardiolipin biosynthesis occurs mainly in the mitochondria, but there also exists an alternative synthesis route for CDP-diacylglycerol that takes place in the endoplasmic reticulum. This second route may supplement this pathway. All membrane-localized enzymes are coloured dark green in the image. First, dihydroxyacetone phosphate (or glycerone phosphate) from glycolysis is used by the cytosolic enzyme glycerol-3-phosphate dehydrogenase [NAD(+)] to synthesize sn-glycerol 3-phosphate. Second, the mitochondrial outer membrane enzyme glycerol-3-phosphate acyltransferase esterifies an acyl-group to the sn-1 position of sn-glycerol 3-phosphate to form 1-acyl-sn-glycerol 3-phosphate (lysophosphatidic acid or LPA). Third, the enzyme 1-acyl-sn-glycerol-3-phosphate acyltransferase converts LPA into phosphatidic acid (PA or 1,2-diacyl-sn-glycerol 3-phosphate) by esterifying an acyl-group to the sn-2 position of the glycerol backbone. PA is then transferred to the inner mitochondrial membrane to continue cardiolipin synthesis. Fourth, magnesium-dependent phosphatidate cytidylyltransferase catalyzes the conversion of PA into CDP-diacylglycerol. Fifth, CDP-diacylglycerol--glycerol-3-phosphate 3-phosphatidyltransferase synthesizes phosphatidylglycerophosphate (PGP). Sixth, phosphatidylglycerophosphatase and protein-tyrosine phosphatase dephosphorylates PGP to form phosphatidylglycerol (PG). Last, cardiolipin synthase catalyzes the synthesis of cardiolipin by transferring a phosphatidyl group from a second CDP-diacylglycerol to PG. It requires a divalent metal cation cofactor.

## Proteins
Phosphatidate cytidylyltransferase 2 (CDS2, O95674); Cardiolipin synthase (CRLS1, Q9UJA2); CDP-diacylglycerol--glycerol-3-phosphate 3-phosphatidyltransferase, mitochondrial (PGS1, Q32NB8); Glycerol-3-phosphate acyltransferase 1, mitochondrial (GPAM, Q9HCL2); Glycerol-3-phosphate dehydrogenase [NAD(+)], cytoplasmic (GPD1, P21695); Phosphatidylglycerophosphatase and protein-tyrosine phosphatase 1 (PTPMT1, Q8WUK0); 1-acyl-sn-glycerol-3-phosphate acyltransferase epsilon (AGPAT5, Q9NUQ2)

## Metabolites
CDP-DG(16:1(9Z)/22:6(4Z,7Z,10Z,13Z,16Z,19Z)); CDP-DG(22:6(4Z,7Z,10Z,13Z,16Z,19Z)/18:0); CL(16:1(9Z)/22:6(4Z,7Z,10Z,13Z,16Z,19Z)/22:6(4Z,7Z,10Z,13Z,16Z,19Z)/18:0); Coenzyme A; Cytidine monophosphate; Cytidine triphosphate; Dihydroxyacetone phosphate; Docosahexaenoyl-CoA; Glycerol 3-phosphate; Hydrogen Ion; LPA(16:1(9Z)/0:0); NAD; NADH; PA(16:1(9Z)/22:6(4Z,7Z,10Z,13Z,16Z,19Z)); PG(16:1(9Z)/22:6(4Z,7Z,10Z,13Z,16Z,19Z)); PGP(16:1(9Z)/22:6(4Z,7Z,10Z,13Z,16Z,19Z)); Palmitoleyl-CoA; Phosphate; Pyrophosphate; Water

## Reactions
1. NADH + Dihydroxyacetone phosphate + Hydrogen Ion => NAD + Glycerol 3-phosphate; catalyst: Glycerol-3-phosphate dehydrogenase [NAD(+)], cytoplasmic (GPD1)
2. Palmitoleyl-CoA + Glycerol 3-phosphate => Coenzyme A + LPA(16:1(9Z)/0:0); catalyst: Glycerol-3-phosphate acyltransferase 1, mitochondrial (GPAM)
3. Docosahexaenoyl-CoA + LPA(16:1(9Z)/0:0) => Coenzyme A + PA(16:1(9Z)/22:6(4Z,7Z,10Z,13Z,16Z,19Z)); catalyst: 1-acyl-sn-glycerol-3-phosphate acyltransferase epsilon (AGPAT5)
4. PA(16:1(9Z)/22:6(4Z,7Z,10Z,13Z,16Z,19Z)) + Cytidine triphosphate => CDP-DG(16:1(9Z)/22:6(4Z,7Z,10Z,13Z,16Z,19Z)) + Pyrophosphate; catalyst: Phosphatidate cytidylyltransferase 2 (CDS2); EC 2.7.7.41
5. CDP-DG(16:1(9Z)/22:6(4Z,7Z,10Z,13Z,16Z,19Z)) + Glycerol 3-phosphate => PGP(16:1(9Z)/22:6(4Z,7Z,10Z,13Z,16Z,19Z)) + Cytidine monophosphate; catalyst: CDP-diacylglycerol--glycerol-3-phosphate 3-phosphatidyltransferase, mitochondrial (PGS1); EC 2.7.8.5
6. PGP(16:1(9Z)/22:6(4Z,7Z,10Z,13Z,16Z,19Z)) + Water => PG(16:1(9Z)/22:6(4Z,7Z,10Z,13Z,16Z,19Z)) + Phosphate; catalyst: Phosphatidylglycerophosphatase and protein-tyrosine phosphatase 1 (PTPMT1)
7. PG(16:1(9Z)/22:6(4Z,7Z,10Z,13Z,16Z,19Z)) + CDP-DG(22:6(4Z,7Z,10Z,13Z,16Z,19Z)/18:0) => Cytidine monophosphate + CL(16:1(9Z)/22:6(4Z,7Z,10Z,13Z,16Z,19Z)/22:6(4Z,7Z,10Z,13Z,16Z,19Z)/18:0); catalyst: Cardiolipin synthase (CRLS1)

## Linked pathways
Glycolysis via Dihydroxyacetone phosphate

## References
PMID 16678169, PMID 21173190, PMID 22409430, PMID 18238778, PMID 16460752, PMID 24549054, PMID 7772607, PMID 14702039, PMID 17974005